Cardiolipin Biosynthesis CL(18:1(9Z)/20:4(5Z,8Z,11Z,14Z)/18:2(9Z,12Z)/18:2(9Z,11Z)) (SMP0293053)

Organism: Mus musculus
Category: Metabolite Pathway / Metabolic

Description
Cardiolipin (CL) is an important component of the inner mitochondrial membrane where it constitutes about 20% of the total lipid composition. It is essential for the optimal function of numerous enzymes that are involved in mitochondrial energy metabolism (Wikipedia). Cardiolipin biosynthesis occurs mainly in the mitochondria, but there also exists an alternative synthesis route for CDP-diacylglycerol that takes place in the endoplasmic reticulum. This second route may supplement this pathway. All membrane-localized enzymes are coloured dark green in the image. First, dihydroxyacetone phosphate (or glycerone phosphate) from glycolysis is used by the cytosolic enzyme glycerol-3-phosphate dehydrogenase [NAD(+)] to synthesize sn-glycerol 3-phosphate. Second, the mitochondrial outer membrane enzyme glycerol-3-phosphate acyltransferase esterifies an acyl-group to the sn-1 position of sn-glycerol 3-phosphate to form 1-acyl-sn-glycerol 3-phosphate (lysophosphatidic acid or LPA). Third, the enzyme 1-acyl-sn-glycerol-3-phosphate acyltransferase converts LPA into phosphatidic acid (PA or 1,2-diacyl-sn-glycerol 3-phosphate) by esterifying an acyl-group to the sn-2 position of the glycerol backbone. PA is then transferred to the inner mitochondrial membrane to continue cardiolipin synthesis. Fourth, magnesium-dependent phosphatidate cytidylyltransferase catalyzes the conversion of PA into CDP-diacylglycerol. Fifth, CDP-diacylglycerol--glycerol-3-phosphate 3-phosphatidyltransferase synthesizes phosphatidylglycerophosphate (PGP). Sixth, phosphatidylglycerophosphatase and protein-tyrosine phosphatase dephosphorylates PGP to form phosphatidylglycerol (PG). Last, cardiolipin synthase catalyzes the synthesis of cardiolipin by transferring a phosphatidyl group from a second CDP-diacylglycerol to PG. It requires a divalent metal cation cofactor.

Reactions among these elements
1. Dihydroxyacetone phosphate + NADH => Glycerol 3-phosphate + NAD; catalysed by Glycerol-3-phosphate dehydrogenase [NAD(+)], cytoplasmic (Gpd1)
2. Oleoyl-CoA + Glycerol 3-phosphate => Coenzyme A + LysoPA(18:1(9Z)/0:0); catalysed by Glycerol-3-phosphate acyltransferase (Gpam), glycerol-3-phosphate acyltransferase
3. LysoPA(18:1(9Z)/0:0) + Arachidonyl-CoA => PA(18:1(9Z)/20:4(5Z,8Z,11Z,14Z)) + Coenzyme A; catalysed by 1-Acyl-sn-glycerol-3-phosphate acyltransferase epsilon (Agpat5)
4. Cytidine triphosphate + PA(18:1(9Z)/20:4(5Z,8Z,11Z,14Z)) => Pyrophosphate + CDP-DG(18:1(9Z)/20:4(5Z,8Z,11Z,14Z)); catalysed by Phosphatidate cytidylyltransferase 2 (Cds2)
5. CDP-DG(18:1(9Z)/20:4(5Z,8Z,11Z,14Z)) + Glycerol 3-phosphate => PGP(18:1(9Z)/20:4(5Z,8Z,11Z,14Z)) + Cytidine monophosphate; catalysed by CDP-diacylglycerol--glycerol-3-phosphate 3-phosphatidyltransferase, mitochondrial (Pgs1)

Proteins
Glycerol-3-phosphate dehydrogenase [NAD(+)], cytoplasmic (Gpd1, P13707); Glycerol-3-phosphate dehydrogenase [NAD(+)], cytoplasmic (Gpd1, Q5DTS5); 1-Acyl-sn-glycerol-3-phosphate acyltransferase epsilon (Agpat5, Q9D1E8); 1-acyl-sn-glycerol-3-phosphate acyltransferase epsilon (Agpat5, Q8CGN6); Phosphatidate cytidylyltransferase 2 (Cds2, Q99L43); Phosphatidate cytidylyltransferase 2 (Cds2, Q6NSU1); CDP-diacylglycerol--glycerol-3-phosphate 3-phosphatidyltransferase, mitochondrial (Pgs1, Q8BHF7); CDP-diacylglycerol--glycerol-3-phosphate 3-phosphatidyltransferase, mitochondrial (Pgs1, Q8R4R7); Phosphatidylglycerophosphatase and protein-tyrosine phosphatase 1 (Ptpmt1, Q66GT5); Phosphatidylglycerophosphatase and protein-tyrosine phosphatase 1 (Ptpmt1, Q9D622); Glycerol-3-phosphate acyltransferase; Cardiolipin synthase

Genes in the diagram
Gpam, Crls1

Metabolites
Arachidonyl-CoA; CDP-DG(18:1(9Z)/20:4(5Z,8Z,11Z,14Z)); Coenzyme A; Cytidine monophosphate; Cytidine triphosphate; Dihydroxyacetone phosphate; Glycerol 3-phosphate; Hydrogen Ion; LysoPA(18:1(9Z)/0:0); NAD; NADH; Oleoyl-CoA; PA(18:1(9Z)/20:4(5Z,8Z,11Z,14Z)); PG(16:0/16:0); PGP(18:1(9Z)/20:4(5Z,8Z,11Z,14Z)); Phosphate; Pyrophosphate; Water

References
PMID 3027100, PMID 3755721, PMID 3015943, PMID 1721057, PMID 16682971, PMID 16141072